Eubacterium rectale ATCC 33656 (cgj-tang/MAMBO_MCMC_run): Fatty acid synthesis
Organism: Agathobacter rectalis ATCC 33656
74 reactions and 11 genes.
The model file names no subsystems; reactions are grouped by the subsystem or pathway that their identifiers have in BiGG, VMH, KEGG or MetaCyc, so a group may be only a fragment of its pathway.

1. 10-methyl-undecanoyl-ACPmalonyl-[acyl-carrier-protein] C-acyltransferase (decarboxylating), EC 2.3.1.41
   10-methyl-undecanoyl-ACP + proton + Malonyl-[acyl-carrier protein] -> 12-methyl-3-oxo-tridecanoyl-ACP + acyl carrier protein + carbon dioxide  (cytosol)
   Genes: 515619.16.peg.2861 [g12] and 515619.16.peg.2864 [g13]

2. 12-methyl-3-oxo-tridecanoyl-ACPNADP+ oxidoreductase, EC 1.1.1.100
   12-methyl-3-oxo-tridecanoyl-ACP + proton + Nicotinamide adenine dinucleotide phosphate - reduced <-> 12-methyl-3-hydroxy-tridecanoyl-ACP + Nicotinamide adenine dinucleotide phosphate  (cytosol)
   Genes: 515619.16.peg.1677 [g7] or 515619.16.peg.2865 [g8] or 515619.16.peg.1099 [g9] or 515619.16.peg.1124 [g10] or 515619.16.peg.2703 [g11]

3. 12-methyl-3-hydroxy-tridecanoyl-ACP hydro-lyase, EC 4.2.1.59
   12-methyl-3-hydroxy-tridecanoyl-ACP -> 12-methyl-trans-tridec-2-enoyl-ACP + Water  (cytosol)
   Genes: 515619.16.peg.2863 [g4]

4. 12-methyl-tridecanoyl-ACPmalonyl-[acyl-carrier-protein] C-acyltransferase (decarboxylating), EC 2.3.1.41
   12-methyl-tridecanoyl-ACP + proton + Malonyl-[acyl-carrier protein] -> 14-methyl-3-oxo-pentadecanoyl-ACP + acyl carrier protein + carbon dioxide  (cytosol)
   Genes: 515619.16.peg.2861 [g12] and 515619.16.peg.2864 [g13]

5. 14-methyl-3-oxo-pentadecanoyl-ACPNADP+ oxidoreductase, EC 1.1.1.100
   14-methyl-3-oxo-pentadecanoyl-ACP + proton + Nicotinamide adenine dinucleotide phosphate - reduced <-> 14-methyl-3-hydroxy-pentadecanoyl-ACP + Nicotinamide adenine dinucleotide phosphate  (cytosol)
   Genes: 515619.16.peg.1677 [g7] or 515619.16.peg.2865 [g8] or 515619.16.peg.1099 [g9] or 515619.16.peg.1124 [g10] or 515619.16.peg.2703 [g11]

6. 14-methyl-3-hydroxy-pentadecanoyl-ACP hydro-lyase, EC 4.2.1.59
   14-methyl-3-hydroxy-pentadecanoyl-ACP -> 14-methyl-trans-pentadec-2-enoyl-ACP + Water  (cytosol)
   Genes: 515619.16.peg.2863 [g4]

7. 2-methylpropionyl-ACPmalonyl-[acyl-carrier-protein] C-acyltransferase (decarboxylating), EC 2.3.1.41
   2-methylpropionyl-ACP,isobutyryl-ACP + proton + Malonyl-[acyl-carrier protein] -> 4-methyl-3-oxo-pentanoyl-ACP + acyl carrier protein + carbon dioxide  (cytosol)
   Genes: 515619.16.peg.2861 [g12] and 515619.16.peg.2864 [g13]

8. 4-methyl-3-oxo-pentanoyl-ACPNADP+ oxidoreductase, EC 1.1.1.100
   4-methyl-3-oxo-pentanoyl-ACP + proton + Nicotinamide adenine dinucleotide phosphate - reduced <-> 4-methyl-3-hydroxy-pentanoyl-ACP + Nicotinamide adenine dinucleotide phosphate  (cytosol)
   Genes: 515619.16.peg.1677 [g7] or 515619.16.peg.2865 [g8] or 515619.16.peg.1099 [g9] or 515619.16.peg.1124 [g10] or 515619.16.peg.2703 [g11]

9. 4-methyl-3-hydroxy-pentanoyl-ACP hydro-lyase, EC 4.2.1.59
   4-methyl-3-hydroxy-pentanoyl-ACP -> 4-methyl-trans-pent-2-enoyl-ACP + Water  (cytosol)
   Genes: 515619.16.peg.2863 [g4]

10. 3-methylbutanoyl-ACPmalonyl-[acyl-carrier-protein] C-acyltransferase (decarboxylating), EC 2.3.1.41
   3-methylbutanoyl-ACP,isovaleryl-ACP + proton + Malonyl-[acyl-carrier protein] -> 5-methyl-3-oxo-hexanoyl-ACP + acyl carrier protein + carbon dioxide  (cytosol)
   Genes: 515619.16.peg.2861 [g12] and 515619.16.peg.2864 [g13]

11. 5-methyl-3-oxo-hexanoyl-ACPNADP+ oxidoreductase, EC 1.1.1.100
   5-methyl-3-oxo-hexanoyl-ACP + proton + Nicotinamide adenine dinucleotide phosphate - reduced <-> 5-methyl-3-hydroxy-hexanoyl-ACP + Nicotinamide adenine dinucleotide phosphate  (cytosol)
   Genes: 515619.16.peg.1677 [g7] or 515619.16.peg.2865 [g8] or 515619.16.peg.1099 [g9] or 515619.16.peg.1124 [g10] or 515619.16.peg.2703 [g11]

12. 5-methyl-3-hydroxy-hexanoyl-ACP hydro-lyase, EC 4.2.1.59
   5-methyl-3-hydroxy-hexanoyl-ACP -> 5-methyl-trans-hex-2-enoyl-ACP + Water  (cytosol)
   Genes: 515619.16.peg.2863 [g4]

13. 5mthex2eACP[c][e]:nad[c]P+ oxidoreductase (A-specific), EC 1.3.1.10
   5-methyl-trans-hex-2-enoyl-ACP + proton + Nicotinamide adenine dinucleotide phosphate - reduced -> 5-methyl-hexanoyl-ACP + Nicotinamide adenine dinucleotide phosphate  (cytosol)

14. 5-methyl-hexanoyl-ACPmalonyl-[acyl-carrier-protein] C-acyltransferase (decarboxylating), EC 2.3.1.41
   5-methyl-hexanoyl-ACP + proton + Malonyl-[acyl-carrier protein] -> 7-methyl-3-oxo-octanoyl-ACP + acyl carrier protein + carbon dioxide  (cytosol)
   Genes: 515619.16.peg.2861 [g12] and 515619.16.peg.2864 [g13]

15. 7-methyl-3-oxo-octanoyl-ACPNADP+ oxidoreductase, EC 1.1.1.100
   7-methyl-3-oxo-octanoyl-ACP + proton + Nicotinamide adenine dinucleotide phosphate - reduced <-> 7-methyl-3-hydroxy-octanoyl-ACP + Nicotinamide adenine dinucleotide phosphate  (cytosol)
   Genes: 515619.16.peg.1677 [g7] or 515619.16.peg.2865 [g8] or 515619.16.peg.1099 [g9] or 515619.16.peg.1124 [g10] or 515619.16.peg.2703 [g11]

16. 7-methyl-3-hydroxy-octanoyl-ACP hydro-lyase, EC 4.2.1.59
   7-methyl-3-hydroxy-octanoyl-ACP -> 7-methyl-trans-oct-2-enoyl-ACP + Water  (cytosol)
   Genes: 515619.16.peg.2863 [g4]

17. 7-methyl-trans-oct-2-enoyl-ACPNAD+ oxidoreductase (A-specific), EC 1.3.1.9
   7-methyl-trans-oct-2-enoyl-ACP + proton + Nicotinamide adenine dinucleotide - reduced -> 7-methyl-octanoyl-ACP + Nicotinamide adenine dinucleotide  (cytosol)

18. 7-methyl-octanoyl-ACPmalonyl-[acyl-carrier-protein] C-acyltransferase (decarboxylating), EC 2.3.1.41
   7-methyl-octanoyl-ACP + proton + Malonyl-[acyl-carrier protein] -> 9-methyl-3-oxo-decanoyl-ACP + acyl carrier protein + carbon dioxide  (cytosol)
   Genes: 515619.16.peg.2861 [g12] and 515619.16.peg.2864 [g13]

19. 9-methyl-3-oxo-decanoyl-ACPNADP+ oxidoreductase, EC 1.1.1.100
   9-methyl-3-oxo-decanoyl-ACP + proton + Nicotinamide adenine dinucleotide phosphate - reduced <-> 9-methyl-3-hydroxy-decanoyl-ACP + Nicotinamide adenine dinucleotide phosphate  (cytosol)
   Genes: 515619.16.peg.1677 [g7] or 515619.16.peg.2865 [g8] or 515619.16.peg.1099 [g9] or 515619.16.peg.1124 [g10] or 515619.16.peg.2703 [g11]

20. 9-methyl-3-hydroxy-decanoyl-ACP hydro-lyase, EC 4.2.1.59
   9-methyl-3-hydroxy-decanoyl-ACP -> 9-methyl-trans-dec-2-enoyl-ACP + Water  (cytosol)
   Genes: 515619.16.peg.2863 [g4]

21. 9mtdec2eACP[c][e]:nad[c]P+ oxidoreductase (A-specific, EC 1.3.1.10
   9-methyl-trans-dec-2-enoyl-ACP + proton + Nicotinamide adenine dinucleotide phosphate - reduced -> 9-methyl-decanoyl-ACP + Nicotinamide adenine dinucleotide phosphate  (cytosol)

22. 9-methyl-decanoyl-ACPmalonyl-[acyl-carrier-protein] C-acyltransferase (decarboxylating), EC 2.3.1.41
   9-methyl-decanoyl-ACP + proton + Malonyl-[acyl-carrier protein] -> 11-methyl-3-oxo-dodecanoyl-ACP + acyl carrier protein + carbon dioxide  (cytosol)
   Genes: 515619.16.peg.2861 [g12] and 515619.16.peg.2864 [g13]

23. 11-methyl-3-oxo-dodecanoyl-ACPNADP+ oxidoreductase, EC 1.1.1.100
   11-methyl-3-oxo-dodecanoyl-ACP + proton + Nicotinamide adenine dinucleotide phosphate - reduced <-> 11-methyl-3-hydroxy-dodecanoyl-ACP + Nicotinamide adenine dinucleotide phosphate  (cytosol)
   Genes: 515619.16.peg.1677 [g7] or 515619.16.peg.2865 [g8] or 515619.16.peg.1099 [g9] or 515619.16.peg.1124 [g10] or 515619.16.peg.2703 [g11]

24. 11-methyl-3-hydroxy-dodecanoyl-ACP hydro-lyase, EC 4.2.1.59
   11-methyl-3-hydroxy-dodecanoyl-ACP -> 11-methyl-trans-dodec-2-enoyl-ACP + Water  (cytosol)
   Genes: 515619.16.peg.2863 [g4]

25. 11mtddec2eACP[c][e]:nad[c]P+ oxidoreductase (A-specific), EC 1.3.1.10
   11-methyl-trans-dodec-2-enoyl-ACP + proton + Nicotinamide adenine dinucleotide phosphate - reduced -> 11-methyl-dodecanoyl-ACP + Nicotinamide adenine dinucleotide phosphate  (cytosol)

26. 11-methyl-dodecanoyl-ACPmalonyl-[acyl-carrier-protein] C-acyltransferase (decarboxylating), EC 2.3.1.41
   11-methyl-dodecanoyl-ACP + proton + Malonyl-[acyl-carrier protein] -> 13-methyl-3-oxo-tetra-decanoyl-ACP + acyl carrier protein + carbon dioxide  (cytosol)
   Genes: 515619.16.peg.2861 [g12] and 515619.16.peg.2864 [g13]

27. 13-methyl-3-oxo-tetra-decanoyl-ACPNADP+ oxidoreductase, EC 1.1.1.100
   13-methyl-3-oxo-tetra-decanoyl-ACP + proton + Nicotinamide adenine dinucleotide phosphate - reduced <-> 13-methyl-3-hydroxy-tetra-decanoyl-ACP + Nicotinamide adenine dinucleotide phosphate  (cytosol)
   Genes: 515619.16.peg.1677 [g7] or 515619.16.peg.2865 [g8] or 515619.16.peg.1099 [g9] or 515619.16.peg.1124 [g10] or 515619.16.peg.2703 [g11]

28. 13-methyl-3-hydroxy-tetra-decanoyl-ACP hydro-lyase, EC 4.2.1.59
   13-methyl-3-hydroxy-tetra-decanoyl-ACP -> 13-methyl-trans-tetra-dec-2-enoyl-ACP + Water  (cytosol)
   Genes: 515619.16.peg.2863 [g4]

29. 13-methyl-trans-tetra-dec-2-enoyl-ACPNAD+ oxidoreductase (A-specific), EC 1.3.1.9
   13-methyl-trans-tetra-dec-2-enoyl-ACP + proton + Nicotinamide adenine dinucleotide - reduced -> 13-methyl-tetra-decanoyl-ACP + Nicotinamide adenine dinucleotide  (cytosol)

30. 13-methyl-tetra-decanoyl-ACPmalonyl-[acyl-carrier-protein] C-acyltransferase (decarboxylating), EC 2.3.1.41
   13-methyl-tetra-decanoyl-ACP + proton + Malonyl-[acyl-carrier protein] -> 15-methyl-3-oxo-hexa-decanoyl-ACP + acyl carrier protein + carbon dioxide  (cytosol)
   Genes: 515619.16.peg.2861 [g12] and 515619.16.peg.2864 [g13]

31. 15-methyl-3-oxo-hexa-decanoyl-ACPNADP+ oxidoreductase, EC 1.1.1.100
   15-methyl-3-oxo-hexa-decanoyl-ACP + proton + Nicotinamide adenine dinucleotide phosphate - reduced <-> 15-methyl-3-hydroxy-hexa-decanoyl-ACP + Nicotinamide adenine dinucleotide phosphate  (cytosol)
   Genes: 515619.16.peg.1677 [g7] or 515619.16.peg.2865 [g8] or 515619.16.peg.1099 [g9] or 515619.16.peg.1124 [g10] or 515619.16.peg.2703 [g11]

32. 15-methyl-3-hydroxy-hexa-decanoyl-ACP hydro-lyase, EC 4.2.1.59
   15-methyl-3-hydroxy-hexa-decanoyl-ACP -> 15-methyl-trans-hexa-dec-2-enoyl-ACP + Water  (cytosol)
   Genes: 515619.16.peg.2863 [g4]

33. 15mtpalm2eACP[c][e]:nad[c]P+ oxidoreductase (A-specific), EC 1.3.1.10
   15-methyl-trans-hexa-dec-2-enoyl-ACP + proton + Nicotinamide adenine dinucleotide phosphate - reduced -> 15-methyl-hexa-decanoyl-ACP + Nicotinamide adenine dinucleotide phosphate  (cytosol)

34. 4-methyl-3-oxo-hexanoyl-ACPmalonyl-[acyl-carrier-protein] C-acyltransferase (decarboxylating), EC 2.3.1.41
   2-methylbutanoyl-ACP,2-methylbutyryl-ACP + proton + Malonyl-[acyl-carrier protein] -> 4-methyl-3-oxo-hexanoyl-ACP + acyl carrier protein + carbon dioxide  (cytosol)
   Genes: 515619.16.peg.2861 [g12] and 515619.16.peg.2864 [g13]

35. 4-methyl-3-oxo-hexanoyl-ACPNADP+ oxidoreductase, EC 1.1.1.100
   4-methyl-3-oxo-hexanoyl-ACP + proton + Nicotinamide adenine dinucleotide phosphate - reduced <-> 4-methyl-3-hydroxy-hexanoyl-ACP + Nicotinamide adenine dinucleotide phosphate  (cytosol)
   Genes: 515619.16.peg.1677 [g7] or 515619.16.peg.2865 [g8] or 515619.16.peg.1099 [g9] or 515619.16.peg.1124 [g10] or 515619.16.peg.2703 [g11]

36. 4-methyl-3-hydroxy-hexanoyl-ACP hydro-lyase, EC 4.2.1.59
   4-methyl-3-hydroxy-hexanoyl-ACP -> 4-methyl-trans-hex-2-enoyl-ACP + Water  (cytosol)
   Genes: 515619.16.peg.2863 [g4]

37. 4-methyl-trans-hex-2-enoyl-ACPNAD+ oxidoreductase (A-specific), EC 1.3.1.9
   4-methyl-trans-hex-2-enoyl-ACP + proton + Nicotinamide adenine dinucleotide - reduced -> 4-methyl-hexanoyl-ACP + Nicotinamide adenine dinucleotide  (cytosol)

38. 4-methyl-hexanoyl-ACPmalonyl-[acyl-carrier-protein] C-acyltransferase (decarboxylating), EC 2.3.1.41
   4-methyl-hexanoyl-ACP + proton + Malonyl-[acyl-carrier protein] -> 6-methyl-3-oxo-octanoyl-ACP + acyl carrier protein + carbon dioxide  (cytosol)
   Genes: 515619.16.peg.2861 [g12] and 515619.16.peg.2864 [g13]

39. 6-methyl-3-oxo-octanoyl-ACPNADP+ oxidoreductase, EC 1.1.1.100
   6-methyl-3-oxo-octanoyl-ACP + proton + Nicotinamide adenine dinucleotide phosphate - reduced <-> 6-methyl-3-hydroxy-octanoyl-ACP + Nicotinamide adenine dinucleotide phosphate  (cytosol)
   Genes: 515619.16.peg.1677 [g7] or 515619.16.peg.2865 [g8] or 515619.16.peg.1099 [g9] or 515619.16.peg.1124 [g10] or 515619.16.peg.2703 [g11]

40. 6-methyl-3-hydroxy-octanoyl-ACP hydro-lyase, EC 4.2.1.59
   6-methyl-3-hydroxy-octanoyl-ACP -> 6-methyl-trans-oct-2-enoyl-ACP + Water  (cytosol)
   Genes: 515619.16.peg.2863 [g4]

41. 6mtoct2eACP[c][e]:nad[c]P+ oxidoreductase (A-specific), EC 1.3.1.10
   6-methyl-trans-oct-2-enoyl-ACP + proton + Nicotinamide adenine dinucleotide phosphate - reduced -> 6-methyl-octanoyl-ACP + Nicotinamide adenine dinucleotide phosphate  (cytosol)

42. 6-methyl-octanoyl-ACPmalonyl-[acyl-carrier-protein] C-acyltransferase (decarboxylating), EC 2.3.1.41
   6-methyl-octanoyl-ACP + proton + Malonyl-[acyl-carrier protein] -> 8-methyl-3-oxo-decanoyl-ACP + acyl carrier protein + carbon dioxide  (cytosol)
   Genes: 515619.16.peg.2861 [g12] and 515619.16.peg.2864 [g13]

43. 8-methyl-3-oxo-decanoyl-ACPNADP+ oxidoreductase, EC 1.1.1.100
   8-methyl-3-oxo-decanoyl-ACP + proton + Nicotinamide adenine dinucleotide phosphate - reduced <-> 8-methyl-3-hydroxy-decanoyl-ACP + Nicotinamide adenine dinucleotide phosphate  (cytosol)
   Genes: 515619.16.peg.1677 [g7] or 515619.16.peg.2865 [g8] or 515619.16.peg.1099 [g9] or 515619.16.peg.1124 [g10] or 515619.16.peg.2703 [g11]

44. 8-methyl-3-hydroxy-decanoyl-ACP hydro-lyase, EC 4.2.1.59
   8-methyl-3-hydroxy-decanoyl-ACP -> 8-methyl-trans-dec-2-enoyl-ACP + Water  (cytosol)
   Genes: 515619.16.peg.2863 [g4]

45. 8mtdec2eACP[c][e]:nad[c]P+ oxidoreductase (A-specific), EC 1.3.1.10
   8-methyl-trans-dec-2-enoyl-ACP + proton + Nicotinamide adenine dinucleotide phosphate - reduced -> 8-methyl-decanoyl-ACP + Nicotinamide adenine dinucleotide phosphate  (cytosol)

46. 8-methyl-decanoyl-ACPmalonyl-[acyl-carrier-protein] C-acyltransferase (decarboxylating), EC 2.3.1.41
   8-methyl-decanoyl-ACP + proton + Malonyl-[acyl-carrier protein] -> 10-methyl-3-oxo-dodecanoyl-ACP + acyl carrier protein + carbon dioxide  (cytosol)
   Genes: 515619.16.peg.2861 [g12] and 515619.16.peg.2864 [g13]

47. 10-methyl-3-oxo-dodecanoyl-ACPNADP+ oxidoreductase, EC 1.1.1.100
   10-methyl-3-oxo-dodecanoyl-ACP + proton + Nicotinamide adenine dinucleotide phosphate - reduced <-> 10-methyl-3-hydroxy-dodecanoyl-ACP + Nicotinamide adenine dinucleotide phosphate  (cytosol)
   Genes: 515619.16.peg.1677 [g7] or 515619.16.peg.2865 [g8] or 515619.16.peg.1099 [g9] or 515619.16.peg.1124 [g10] or 515619.16.peg.2703 [g11]

48. 10-methyl-3-hydroxy-dodecanoyl-ACP hydro-lyase, EC 4.2.1.59
   10-methyl-3-hydroxy-dodecanoyl-ACP -> 10-methyl-trans-dodec-2-enoyl-ACP + Water  (cytosol)
   Genes: 515619.16.peg.2863 [g4]

49. 10-methyl-trans-dodec-2-enoyl-ACPNAD+ oxidoreductase (A-specific), EC 1.3.1.9
   10-methyl-trans-dodec-2-enoyl-ACP + proton + Nicotinamide adenine dinucleotide - reduced -> 10-methyl-dodecanoyl-ACP + Nicotinamide adenine dinucleotide  (cytosol)

50. 10-methyl-dodecanoyl-ACPmalonyl-[acyl-carrier-protein] C-acyltransferase (decarboxylating), EC 2.3.1.41
   10-methyl-dodecanoyl-ACP + proton + Malonyl-[acyl-carrier protein] -> 12-methyl-3-oxo-tetra-decanoyl-ACP + acyl carrier protein + carbon dioxide  (cytosol)
   Genes: 515619.16.peg.2861 [g12] and 515619.16.peg.2864 [g13]

51. 12-methyl-3-oxo-tetra-decanoyl-ACPNADP+ oxidoreductase, EC 1.1.1.100
   12-methyl-3-oxo-tetra-decanoyl-ACP + proton + Nicotinamide adenine dinucleotide phosphate - reduced <-> 12-methyl-3-hydroxy-tetra-decanoyl-ACP + Nicotinamide adenine dinucleotide phosphate  (cytosol)
   Genes: 515619.16.peg.1677 [g7] or 515619.16.peg.2865 [g8] or 515619.16.peg.1099 [g9] or 515619.16.peg.1124 [g10] or 515619.16.peg.2703 [g11]

52. 12-methyl-3-hydroxy-tetra-decanoyl-ACP hydro-lyase, EC 4.2.1.59
   12-methyl-3-hydroxy-tetra-decanoyl-ACP -> 12-methyl-trans-tetra-dec-2-enoyl-ACP + Water  (cytosol)
   Genes: 515619.16.peg.2863 [g4]

53. 12mtmrs2eACP[c][e]:nad[c]P+ oxidoreductase (A-specific), EC 1.3.1.10
   12-methyl-trans-tetra-dec-2-enoyl-ACP + proton + Nicotinamide adenine dinucleotide phosphate - reduced -> 12-methyl-tetra-decanoyl-ACP + Nicotinamide adenine dinucleotide phosphate  (cytosol)

54. 12-methyl-tetra-decanoyl-ACPmalonyl-[acyl-carrier-protein] C-acyltransferase (decarboxylating), EC 2.3.1.41
   12-methyl-tetra-decanoyl-ACP + proton + Malonyl-[acyl-carrier protein] -> 14-methyl-3-oxo-hexa-decanoyl-ACP + acyl carrier protein + carbon dioxide  (cytosol)
   Genes: 515619.16.peg.2861 [g12] and 515619.16.peg.2864 [g13]

55. 14-methyl-3-oxo-hexa-decanoyl-ACPNADP+ oxidoreductase, EC 1.1.1.100
   14-methyl-3-oxo-hexa-decanoyl-ACP + proton + Nicotinamide adenine dinucleotide phosphate - reduced <-> 14-methyl-3-hydroxy-hexa-decanoyl-ACP + Nicotinamide adenine dinucleotide phosphate  (cytosol)
   Genes: 515619.16.peg.1677 [g7] or 515619.16.peg.2865 [g8] or 515619.16.peg.1099 [g9] or 515619.16.peg.1124 [g10] or 515619.16.peg.2703 [g11]

56. 14-methyl-3-hydroxy-hexa-decanoyl-ACP hydro-lyase, EC 4.2.1.59
   14-methyl-3-hydroxy-hexa-decanoyl-ACP -> 14-methyl-trans-hexa-dec-2-enoyl-ACP + Water  (cytosol)
   Genes: 515619.16.peg.2863 [g4]

57. 14-methyl-trans-hexa-dec-2-enoyl-ACPNAD+ oxidoreductase (A-specific), EC 1.3.1.9
   14-methyl-trans-hexa-dec-2-enoyl-ACP + proton + Nicotinamide adenine dinucleotide - reduced -> 14-methyl-hexa-decanoyl-ACP + Nicotinamide adenine dinucleotide  (cytosol)

58. 4-methyl-pentanoyl-ACPmalonyl-[acyl-carrier-protein] C-acyltransferase (decarboxylating), EC 2.3.1.41
   4-methyl-pentanoyl-ACP + proton + Malonyl-[acyl-carrier protein] -> 6-methyl-3-oxo-heptanoyl-ACP + acyl carrier protein + carbon dioxide  (cytosol)
   Genes: 515619.16.peg.2861 [g12] and 515619.16.peg.2864 [g13]

59. 6-methyl-3-oxo-heptanoyl-ACPNADP+ oxidoreductase, EC 1.1.1.100
   6-methyl-3-oxo-heptanoyl-ACP + proton + Nicotinamide adenine dinucleotide phosphate - reduced <-> 6-methyl-3-hydroxy-heptanoyl-ACP + Nicotinamide adenine dinucleotide phosphate  (cytosol)
   Genes: 515619.16.peg.1677 [g7] or 515619.16.peg.2865 [g8] or 515619.16.peg.1099 [g9] or 515619.16.peg.1124 [g10] or 515619.16.peg.2703 [g11]

60. 6-methyl-3-hydroxy-heptanoyl-ACP hydro-lyase, EC 4.2.1.59
   6-methyl-3-hydroxy-heptanoyl-ACP -> 6-methyl-trans-hept-2-enoyl-ACP + Water  (cytosol)
   Genes: 515619.16.peg.2863 [g4]

61. 6-methyl-heptanoyl-ACPmalonyl-[acyl-carrier-protein] C-acyltransferase (decarboxylating), EC 2.3.1.41
   6-methyl-heptanoyl-ACP + proton + Malonyl-[acyl-carrier protein] -> 8-methyl-3-oxo-nonanoyl-ACP + acyl carrier protein + carbon dioxide  (cytosol)
   Genes: 515619.16.peg.2861 [g12] and 515619.16.peg.2864 [g13]

62. 8-methyl-3-oxo-nonanoyl-ACPNADP+ oxidoreductase, EC 1.1.1.100
   8-methyl-3-oxo-nonanoyl-ACP + proton + Nicotinamide adenine dinucleotide phosphate - reduced <-> 8-methyl-3-hydroxy-nonanoyl-ACP + Nicotinamide adenine dinucleotide phosphate  (cytosol)
   Genes: 515619.16.peg.1677 [g7] or 515619.16.peg.2865 [g8] or 515619.16.peg.1099 [g9] or 515619.16.peg.1124 [g10] or 515619.16.peg.2703 [g11]

63. 8-methyl-3-hydroxy-nonanoyl-ACP hydro-lyase, EC 4.2.1.59
   8-methyl-3-hydroxy-nonanoyl-ACP -> 8-methyl-trans-non-2-enoyl-ACP + Water  (cytosol)
   Genes: 515619.16.peg.2863 [g4]

64. 8-methyl-nonanoyl-ACPmalonyl-[acyl-carrier-protein] C-acyltransferase (decarboxylating), EC 2.3.1.41
   8-methyl-nonanoyl-ACP + proton + Malonyl-[acyl-carrier protein] -> 10-methyl-3-oxo-undecanoyl-ACP + acyl carrier protein + carbon dioxide  (cytosol)
   Genes: 515619.16.peg.2861 [g12] and 515619.16.peg.2864 [g13]

65. 10-methyl-3-oxo-undecanoyl-ACPNADP+ oxidoreductase, EC 1.1.1.100
   10-methyl-3-oxo-undecanoyl-ACP + proton + Nicotinamide adenine dinucleotide phosphate - reduced <-> 10-methyl-3-hydroxy-undecanoyl-ACP + Nicotinamide adenine dinucleotide phosphate  (cytosol)
   Genes: 515619.16.peg.1677 [g7] or 515619.16.peg.2865 [g8] or 515619.16.peg.1099 [g9] or 515619.16.peg.1124 [g10] or 515619.16.peg.2703 [g11]

66. 10-methyl-3-hydroxy-undecanoyl-ACP hydro-lyase, EC 4.2.1.59
   10-methyl-3-hydroxy-undecanoyl-ACP -> 10-methyl-trans-undec-2-enoyl-ACP + Water  (cytosol)
   Genes: 515619.16.peg.2863 [g4]

67. 3-hydroxyacyl-CoA ((R)-3-hydroxybutanoyl-CoA), EC 4.2.1.55
   (R)-3-hydroxybutanoyl-CoA(4-) <-> crotonoyl-CoA(4-) + Water  (cytosol)
   Genes: 515619.16.peg.918 [g234]

68. fatty-acid--CoA ligase (ANTEISO15), EC 6.2.1.3
   ATP + Coenzyme A + Fatty acid (Anteiso-C15:0) <-> fa4coa,Anteiso-C15:0 CoA Anteisopentadecanoyl-CoA + AMP + Diphosphate  (cytosol)
   Genes: 515619.16.peg.2433 [g17] or 515619.16.peg.929 [g18]

69. fatty-acid--CoA ligase (ANTEISO17), EC 6.2.1.3
   ATP + Coenzyme A + Fatty acid (Anteiso-C17:0) <-> fa12coa,Anteiso-C17:0 CoA Anteisoheptadecanoyl-CoA + AMP + Diphosphate  (cytosol)
   Genes: 515619.16.peg.2433 [g17] or 515619.16.peg.929 [g18]

70. fatty-acid--CoA ligase (ISO14), EC 6.2.1.3
   ATP + Coenzyme A + Fatty acid (Iso-C14:0) <-> AMP + fa1coa,Iso-C14:0 CoA Isotetradecanoyl-CoA + Diphosphate  (cytosol)
   Genes: 515619.16.peg.2433 [g17] or 515619.16.peg.929 [g18]

71. fatty-acid--CoA ligase (ISO15), EC 6.2.1.3
   ATP + Coenzyme A + Fatty acid (Iso-C15:0) <-> AMP + fa3coa,Iso-C15:0 CoA Isopentadecanoyl-CoA + Diphosphate  (cytosol)
   Genes: 515619.16.peg.2433 [g17] or 515619.16.peg.929 [g18]

72. fatty-acid--CoA ligase (ISO16), EC 6.2.1.3
   ATP + Coenzyme A + Fatty acid (iso-C16:0) <-> AMP + fa6coa,Iso-C16:0 CoA Isohexadecanoyl-CoA + Diphosphate  (cytosol)
   Genes: 515619.16.peg.2433 [g17] or 515619.16.peg.929 [g18]

73. fatty-acid--CoA ligase (ISO17), EC 6.2.1.3
   ATP + Coenzyme A + Fatty acid (Iso-C17:0) <-> AMP + fa11coa, Iso-C17:0 CoA Isoheptadecanoyl-CoA + Diphosphate  (cytosol)
   Genes: 515619.16.peg.2433 [g17] or 515619.16.peg.929 [g18]

74. 3-hydroxy-palmetoyl-ACP synthesis, EC 2.3.1.41
   2 proton + Malonyl-[acyl-carrier protein] + Myristoyl-ACP (n-C14:0ACP) + Nicotinamide adenine dinucleotide phosphate - reduced -> R-3-hydroxypalmitoyl-[acyl-carrier protein] + acyl carrier protein + carbon dioxide + Nicotinamide adenine dinucleotide phosphate  (cytosol)